Respiration in Helicobacter pylori N6
Subsystem of AGORA2 Helicobacter pylori N6, a genome-scale metabolic model of Helicobacter pylori N6, version 2.01. It holds 6 reactions and 6 genes.
Reactions are grouped by the subsystem they have in other AGORA2 strains.

1. ATP synthase (four protons for one ATP), periplasmatic
   ADP [cytoplasm] + 4 proton [periplasm] + hydrogenphosphate [cytoplasm] => ATP [cytoplasm] + Water [cytoplasm] + 3 proton [cytoplasm]

2. cytochrome-c oxidase (2 protons), EC 1.9.3.1
   2 Ferrocytochrome C + 2 proton + 0.5 O2 => 2 Ferricytochrome c + Water  (cytoplasm)
   Genes: HPN6_RS06480 or HPN6_RS06485 or HPN6_RS06490 or HPN6_RS06495
   MetaNetX MNXR68605

3. Cytochrome oxidase, proton pump (Menaquinol), periplasmatic
   4 proton [cytoplasm] + Menaquinol 8 [cytoplasm] + 0.5 O2 [cytoplasm] => Water [cytoplasm] + 4 proton [periplasm] + Menaquinone 8 [cytoplasm]

4. Fe2 NAD oxidoreductase
   2 Fe2+ + proton + Nicotinamide adenine dinucleotide <=> 2 Fe3+ + Nicotinamide adenine dinucleotide - reduced  (cytoplasm)
   Genes: HPN6_RS07180
   MetaNetX MNXR7459

5. flavin reductase (NAD), EC 1.5.1.36, 1.5.1.41
   proton + Nicotinamide adenine dinucleotide - reduced + Riboflavin => Nicotinamide adenine dinucleotide + Reduced riboflavin  (cytoplasm)
   Genes: HPN6_RS02160
   MetaNetX MNXR82867

6. NADH dehydrogenase (ubiquinone-8 & 3.5 protons), periplasmatic
   4.5 proton [cytoplasm] + Nicotinamide adenine dinucleotide - reduced [cytoplasm] + Ubiquinone-8 [cytoplasm] => 3.5 proton [periplasm] + Nicotinamide adenine dinucleotide [cytoplasm] + Ubiquinol-8 [cytoplasm]